Lactococcus_lactis_subsp._lactis_Il1403_SEED_model (yw595/SEED): Branched-Chain Amino Acid Biosynthesis
Organism: Lactococcus lactis subsp. lactis Il1403
12 reactions and 10 genes.

- NAD + 3-Isopropylmalate ⇌ NADH + H+ + 2-isopropyl-3-oxosuccinate in the cytosol. 3-Isopropylmalate:NAD+ oxidoreductase (EC 1.1.1.85), encoded by peg.1253.
- NADP + 2,3-Dihydroxy-3-methylvalerate ⇌ NADPH + H+ + (R)-3-Hydroxy-3-methyl-2-oxopentanoate in the cytosol. (R)-2,3-Dihydroxy-3-methylpentanoate:NADP+ oxidoreductase (EC 1.1.1.86), encoded by peg.1261.
- 2-Aceto-2-hydroxybutanoate ⇌ (R)-3-Hydroxy-3-methyl-2-oxopentanoate in the cytosol. (S)-2-Aceto-2-hydroxybutanoate:NADP+ oxidoreductase (isomerizing) (EC 1.1.1.86), encoded by peg.1261.
- ALCTT ⇌ 2-Oxo-3-hydroxyisovalerate in the cytosol. 2-Acetolactate methylmutase (EC 5.4.99.3), encoded by peg.1261.
- NADP + 2,3-Dihydroxy-isovalerate ⇌ NADPH + H+ + 2-Oxo-3-hydroxyisovalerate in the cytosol. (R)-2,3-Dihydroxy-3-methylbutanoate:NADP+ oxidoreductase (EC 1.1.1.86), encoded by peg.1261.
- L-Threonine → NH3 + 2-Oxobutyrate in the cytosol. L-threonine ammonia-lyase (EC 4.3.1.19), encoded by peg.1262.
- 2-Oxobutyrate + 2-Hydroxyethyl-ThPP ⇌ TPP + 2-Aceto-2-hydroxybutanoate in the cytosol. (S)-2-Aceto-2-hydroxybutanoate pyruvate-lyase (carboxylating) (EC 2.2.1.6), encoded by peg.1259 and peg.1260.
- 3-Isopropylmalate ⇌ H2O + 2-Isopropylmaleate in the cytosol. 3-Isopropylmalate hydro-lyase (EC 4.2.1.33), encoded by peg.1255 and peg.1256.
- 2-Isopropylmalate ⇌ H2O + 2-Isopropylmaleate in the cytosol. 2-Isopropylmalate hydro-lyase (EC 4.2.1.33), encoded by peg.1255 and peg.1256.
- 2,3-Dihydroxy-isovalerate → H2O + 3-Methyl-2-oxobutanoate in the cytosol. 2,3-Dihydroxy-3-methylbutanoate hydro-lyase (EC 4.2.1.9), encoded by peg.1258.
- H2O + Acetyl-CoA + 3-Methyl-2-oxobutanoate → CoA + H+ + 2-Isopropylmalate in the cytosol. 3-Carboxy-3-hydroxy-4-methylpentanoate 3-methyl-2-oxobutanoate-lyase (EC 4.1.3.12), encoded by peg.2359 and peg.2360.
- 2,3-Dihydroxy-3-methylvalerate → H2O + 3MOP in the cytosol. (R)-2,3-Dihydroxy-3-methylpentanoate hydro-lyase (EC 4.2.1.9), encoded by peg.1258.

Genes: peg.1255, peg.1256, peg.1253, peg.2359, peg.2360, peg.1261, peg.1262, peg.1259, peg.1260, peg.1258